Nicotinate and nicotinamide metabolism in Gardnerella vaginalis
Subsystem of 2702.479 (emmamglass/bacterialvaginosis_interactions), a genome-scale metabolic model of Gardnerella vaginalis. It holds 8 reactions and 10 genes.
The model file names no subsystems; reactions are grouped by the subsystem or pathway that their identifiers have in BiGG, VMH, KEGG or MetaCyc, so a group may be only a fragment of its pathway.
Identifiers like gvg:HMPREF0421_20862 are KEGG genes, often of other species, which seem to stand in for this genome's matching genes.

- Nicotinamide ribonucleotide + ATP <=> NAD + PPi in the cytosol. Atp:Nicotinamide-Nucleotide Adenylyltransferase, Nucleus (EC 2.7.7.1, 2.7.7.18), encoded by gvg:HMPREF0421_20862 or mul:MUL_3692.
- N-Ribosylnicotinamide + H2O => Nicotinamide + H+ + beta-D-Ribofuranose in the cytosol. N-ribosylnicotinamide ribohydrolase (EC 3.2.2.-, 3.2.2.1), encoded by gvg:HMPREF0421_21146 or tta:Theth_1215 or gvh:HMPREF9231_1032.
- H2O + Nicotinamide <=> NH3 + Niacin in the cytosol. Nicotinamidase (EC 3.5.1.19, 3.5.1.4), encoded by tep:TepRe1_1603.
- PPi + Nicotinate ribonucleotide <=> PRPP + Niacin in the cytosol. Nicotinate Phosphoribosyltransferase (EC 2.4.2.11), encoded by gvg:HMPREF0421_21136 or aaxa:NCTC10138_01451.
- H2O + Nicotinamide ribonucleotide <=> NH3 + Nicotinate ribonucleotide in the cytosol. Nicotinamide-D-ribonucleotide amidohydrolase (EC 3.5.1.42), encoded by gvg:HMPREF0421_20869.
- Nicotinate ribonucleotide + ATP => Deamido-NAD + PPi in the cytosol. Atp:Nicotinamide-Nucleotide Adenylyltransferase, Nucleus (EC 2.7.7.1, 2.7.7.18), encoded by gvg:HMPREF0421_20862 or mul:MUL_3692.
- H2O + ATP + L-Glutamine + Deamido-NAD => NAD + PPi + AMP + L-Glutamate + 2 H+ in the cytosol. Nad(+) Synthase (Glutamine-Hydrolysing) (EC 6.3.5.1), encoded by gvh:HMPREF9231_0920.
- ATP + NAD <=> NADP + ADP + H+ in the cytosol. ATP:NAD+ 2'-phosphotransferase (EC 2.7.1.23), no gene assigned.